Lactobacillus paracasei subsp. paracasei Lpp41 (Tjmoutinho/Lactobacillus): Steroid biosynthesis
Organism: Lacticaseibacillus paracasei subsp. paracasei Lpp41
4 reactions and 1 gene.
The model file names no subsystems; reactions are grouped by the subsystem or pathway that their identifiers have in BiGG, VMH, KEGG or MetaCyc, so a group may be only a fragment of its pathway.

1. rxn07312, EC 2.1.1.41
   S-Adenosyl-L-methionine + Cycloartenol <-> S-Adenosyl-homocysteine + H+ + 24-Methylenecycloartanol  (cytosol)
   Genes: 1256208_._3_._peg_._2393

2. S-Adenosyl-L-methionine:zymosterol C-methyltransferase, EC 2.1.1.41
   S-Adenosyl-L-methionine + Zymosterol <-> S-Adenosyl-homocysteine + H+ + Fecosterol  (cytosol)
   Genes: 1256208_._3_._peg_._2393

3. (S)-2,3-Epoxysqualene mutase (cyclizing, lanosterol-forming), EC 5.4.99.7
   Lanosterol -> Squalene 2,3-oxide  (cytosol)

4. squalene,NADPH:oxygen oxidoreductase (2,3-epoxidizing), EC 1.14.13.132, 1.14.99.7
   H2O + NADP + Squalene 2,3-oxide -> NADPH + O2 + H+ + Supraene  (cytosol)